A KEGG organism pathway
Organism: Methylobacterium radiotolerans (Prokaryotes > Bacteria > Alphaproteobacteria > Methylobacterium) (part 6 of 10)
The steps and any description are KEGG's general ones. This genome's genes are matched to them by orthology.

## Reaction sequence 84
(3) Succinate semialdehyde <=> Succinate. Succinate semialdehyde + NAD+ + H2O <=> Succinate + NADH + H+ (R00713, EC 1.2.1.16). Catalysed by succinate-semialdehyde dehydrogenase / glutarate-semialdehyde dehydrogenase: Mrad2831_2402, Mrad2831_5533. Alternatively: Succinate semialdehyde + NADP+ + H2O <=> Succinate + NADPH + H+ (R00714, EC 1.2.1.16, 1.2.1.79). Catalysed by succinate-semialdehyde dehydrogenase / glutarate-semialdehyde dehydrogenase: Mrad2831_2402, Mrad2831_5533.

## Reaction sequence 85
(1) Dimethylallyl diphosphate + Isopentenyl diphosphate <=> Geranyl diphosphate. Dimethylallyl diphosphate + Isopentenyl diphosphate <=> Diphosphate + Geranyl diphosphate (R01658, EC 2.5.1.1). Catalysed by farnesyl diphosphate synthase: Mrad2831_0612; geranylgeranyl diphosphate synthase, type II: Mrad2831_2821.
(2) Geranyl diphosphate + Isopentenyl diphosphate <=> trans,trans-Farnesyl diphosphate. Geranyl diphosphate + Isopentenyl diphosphate <=> Diphosphate + trans,trans-Farnesyl diphosphate (R02003, EC 2.5.1.10). Catalysed by farnesyl diphosphate synthase: Mrad2831_0612; geranylgeranyl diphosphate synthase, type II: Mrad2831_2821.
(3) trans,trans-Farnesyl diphosphate + Isopentenyl diphosphate <=> Geranylgeranyl diphosphate. trans,trans-Farnesyl diphosphate + Isopentenyl diphosphate <=> Diphosphate + Geranylgeranyl diphosphate (R02061, EC 2.5.1.29). Catalysed by geranylgeranyl diphosphate synthase, type II: Mrad2831_2821.

## Reaction sequence 86 (genes listed for only part of it)
(1) D-Ribulose 5-phosphate <=> D-Arabinose 5-phosphate. D-Arabinose 5-phosphate <=> D-Ribulose 5-phosphate (R01530, EC 5.3.1.13). Catalysed by arabinose-5-phosphate isomerase: Mrad2831_4326.
(2) D-Arabinose 5-phosphate <=> 3-Deoxy-D-manno-octulosonate 8-phosphate. 3-Deoxy-D-manno-octulosonate 8-phosphate + Orthophosphate <=> Phosphoenolpyruvate + D-Arabinose 5-phosphate + H2O (R03254, EC 2.5.1.55). Catalysed by 2-dehydro-3-deoxyphosphooctonate aldolase (KDO 8-P synthase): Mrad2831_0980.
(3) 3-Deoxy-D-manno-octulosonate 8-phosphate <=> 3-Deoxy-D-manno-octulosonate. Reaction R03350. No gene is listed for this step.
(4) 3-Deoxy-D-manno-octulosonate <=> CMP-3-deoxy-D-manno-octulosonate. CTP + 3-Deoxy-D-manno-octulosonate <=> Diphosphate + CMP-3-deoxy-D-manno-octulosonate (R03351, EC 2.7.7.38). Catalysed by 3-deoxy-manno-octulosonate cytidylyltransferase (CMP-KDO synthetase): Mrad2831_3649.

## Reaction sequence 87 (genes listed for only part of it)
(1) Pyruvate <=> (R)-2-Methylmalate. Reaction R07399. No gene is listed for this step.
(2) (R)-2-Methylmalate <=> 2-Methylmaleate. (R)-2-Methylmalate <=> 2-Methylmaleate + H2O (R03896, EC 4.2.1.35). Catalysed by 3-isopropylmalate/(R)-2-methylmalate dehydratase large subunit: Mrad2831_0764; 3-isopropylmalate/(R)-2-methylmalate dehydratase small subunit: Mrad2831_0963.
(3) 2-Methylmaleate <=> D-erythro-3-Methylmalate. 2-Methylmaleate + H2O <=> D-erythro-3-Methylmalate (R03898, EC 4.2.1.35). Catalysed by 3-isopropylmalate/(R)-2-methylmalate dehydratase large subunit: Mrad2831_0764; 3-isopropylmalate/(R)-2-methylmalate dehydratase small subunit: Mrad2831_0963.
(4) D-erythro-3-Methylmalate <=> 2-Oxobutanoate. 2-Oxobutanoate + CO2 + NADH + H+ <=> D-erythro-3-Methylmalate + NAD+ (R00994, EC 1.1.1.85). Catalysed by 3-isopropylmalate dehydrogenase: Mrad2831_2669.

## Reaction sequence 88 (genes listed for only part of it)
(1) D-Glyceraldehyde 3-phosphate <=> (5-Formylfuran-3-yl)methyl phosphate. (5-Formylfuran-3-yl)methyl phosphate + Orthophosphate + 2 H2O <=> 2 D-Glyceraldehyde 3-phosphate (R10935, EC 4.2.3.153). Catalysed by (5-formylfuran-3-yl)methyl phosphate synthase: Mrad2831_2723.
(2) (5-Formylfuran-3-yl)methyl phosphate <=> [5-(Aminomethyl)furan-3-yl]methyl phosphate. Reaction R11038. No gene is listed for this step.
(3) [5-(Aminomethyl)furan-3-yl]methyl phosphate <=> [5-(Aminomethyl)furan-3-yl]methyl diphosphate. [5-(Aminomethyl)furan-3-yl]methyl phosphate + ATP <=> [5-(Aminomethyl)furan-3-yl]methyl diphosphate + ADP (R11039, EC 2.7.4.31). Catalysed by 5-(aminomethyl)-3-furanmethanol phosphate kinase: Mrad2831_2724.
(4) New starting compound: L-Tyrosine <=> Tyramine. Reaction R00736. No gene is listed for this step.
(5) Tyramine <=> gamma-Glutamyltyramine. Reaction R10902. No gene is listed for this step.
(6) [5-(Aminomethyl)furan-3-yl]methyl diphosphate + gamma-Glutamyltyramine <=> (4-{4-[2-(gamma-L-Glutamylamino)ethyl]phenoxymethyl}furan-2-yl)methanamine. [5-(Aminomethyl)furan-3-yl]methyl diphosphate + gamma-Glutamyltyramine <=> (4-{4-[2-(gamma-L-Glutamylamino)ethyl]phenoxymethyl}furan-2-yl)methanamine + Diphosphate (R11040, EC 2.5.1.131). Catalysed by (4-(4-[2-(gamma-L-glutamylamino)ethyl]phenoxymethyl)furan-2-yl)methanamine synthase: Mrad2831_0965.

## Reaction sequence 89 (genes listed for only part of it)
(1) 5-(2-Hydroxyethyl)-4-methylthiazole <=> 4-Methyl-5-(2-phosphooxyethyl)thiazole. Reaction R04448. No gene is listed for this step.
(2) New starting compound: 4-Amino-5-hydroxymethyl-2-methylpyrimidine <=> 4-Amino-2-methyl-5-(phosphooxymethyl)pyrimidine. ATP + 4-Amino-5-hydroxymethyl-2-methylpyrimidine <=> ADP + 4-Amino-2-methyl-5-(phosphooxymethyl)pyrimidine (R03471, EC 2.7.1.49). Catalysed by hydroxymethylpyrimidine/phosphomethylpyrimidine kinase: Mrad2831_1958.
(3) 4-Amino-2-methyl-5-(phosphooxymethyl)pyrimidine <=> 4-Amino-5-hydroxymethyl-2-methylpyrimidine diphosphate. Reaction R04509 (Mrad2831_1958), as in step 7 of reaction sequence 72.
(4) 4-Amino-5-hydroxymethyl-2-methylpyrimidine diphosphate + 4-Methyl-5-(2-phosphooxyethyl)thiazole <=> Thiamin monophosphate. 4-Amino-5-hydroxymethyl-2-methylpyrimidine diphosphate + 4-Methyl-5-(2-phosphooxyethyl)thiazole <=> Diphosphate + Thiamin monophosphate (R03223, EC 2.5.1.3). Catalysed by thiamine-phosphate pyrophosphorylase: Mrad2831_0155, Mrad2831_0580, Mrad2831_1959.

## Reaction sequence 90 (genes listed for only part of it)
(1) 1,6-Anhydro-N-acetyl-beta-muramate <=> N-Acetylmuramic acid 6-phosphate. ATP + 1,6-Anhydro-N-acetyl-beta-muramate + H2O <=> ADP + N-Acetylmuramic acid 6-phosphate (R12755, EC 2.7.1.170). Catalysed by anhydro-N-acetylmuramic acid kinase: Mrad2831_2759.
(2) N-Acetylmuramic acid 6-phosphate <=> N-Acetylmuramate. Reaction R11785. No gene is listed for this step.
(3) N-Acetylmuramate <=> N-Acetylmuramic acid alpha-1-phosphate. N-Acetylmuramate + ATP <=> N-Acetylmuramic acid alpha-1-phosphate + ADP (R11024, EC 2.7.1.221). Catalysed by N-acetylmuramate 1-kinase: Mrad2831_4542.
(4) N-Acetylmuramic acid alpha-1-phosphate <=> UDP-N-acetylmuramate. N-Acetylmuramic acid alpha-1-phosphate + UTP <=> UDP-N-acetylmuramate + Diphosphate (R11025, EC 2.7.7.99). Catalysed by N-acetyl-alpha-D-muramate 1-phosphate uridylyltransferase: Mrad2831_4543.

## Reaction sequence 91 (genes listed for only part of it)
(1) L-Methionine <=> S-Adenosyl-L-methionine. Orthophosphate + Diphosphate + S-Adenosyl-L-methionine <=> ATP + L-Methionine + H2O (R00177, EC 2.5.1.6). Catalysed by S-adenosylmethionine synthetase: Mrad2831_4493.
(2) S-Adenosyl-L-methionine <=> S-Adenosyl-L-homocysteine. Reaction R04858. No gene is listed for this step.
(3) S-Adenosyl-L-homocysteine <=> L-Homocysteine. S-Adenosyl-L-homocysteine + H2O <=> Adenosine + L-Homocysteine (R00192, EC 3.13.2.1). Catalysed by adenosylhomocysteinase: Mrad2831_0741.
(4) L-Serine + L-Homocysteine <=> L-Cystathionine. Reaction R01290. No gene is listed for this step.

## Reaction sequence 92 (genes listed for only part of it)
(1) D-Galactose <=> alpha-D-Galactose (R10619, EC 5.1.3.3). Catalysed by aldose 1-epimerase: Mrad2831_1325, Mrad2831_4114.
(2) alpha-D-Galactose <=> alpha-D-Galactose 1-phosphate. Reaction R01092. No gene is listed for this step.
(3) alpha-D-Galactose 1-phosphate + UDP-glucose <=> UDP-alpha-D-galactose + D-Glucose 1-phosphate. Reaction R00955. No gene is listed for this step.
(4) UDP-alpha-D-galactose <=> UDP-glucose. UDP-glucose <=> UDP-alpha-D-galactose (R00291, EC 5.1.3.2). Catalysed by UDP-glucose 4-epimerase: Mrad2831_0040, Mrad2831_1187.

## Reaction sequence 93 (genes listed for only part of it)
(1) Catechol <=> cis,cis-Muconate. Reaction R00817. No gene is listed for this step.
(2) cis,cis-Muconate <=> (S)-5-Oxo-2,5-dihydrofuran-2-acetate. Reaction R06989. No gene is listed for this step.
(3) (S)-5-Oxo-2,5-dihydrofuran-2-acetate <=> 2-Oxo-2,3-dihydrofuran-5-acetate (R06990, EC 5.3.3.4). Catalysed by muconolactone D-isomerase: Mrad2831_0331.
(4) 2-Oxo-2,3-dihydrofuran-5-acetate <=> 3-Oxoadipate. 2-Oxo-2,3-dihydrofuran-5-acetate + H2O <=> 3-Oxoadipate (R02991, EC 3.1.1.24). Catalysed by 3-oxoadipate enol-lactonase: Mrad2831_3606, Mrad2831_5931.

## Reaction sequence 94
(1) Starch <=> D-Glucose 1-phosphate. Starch + Orthophosphate <=> Amylose + D-Glucose 1-phosphate (R02111, EC 2.4.1.1). Catalysed by glycogen phosphorylase: Mrad2831_1594; 4-alpha-glucanotransferase: Mrad2831_1600.
(2) D-Glucose 1-phosphate <=> D-Glucose 6-phosphate (R08639, EC 5.4.2.2). Catalysed by phosphoglucomutase: Mrad2831_1738.

## Reaction sequence 95 (genes listed for only part of it)
(1) Hydroxyproline <=> cis-4-Hydroxy-D-proline. Reaction R03296. No gene is listed for this step.
(2) cis-4-Hydroxy-D-proline <=> 1-Pyrroline-4-hydroxy-2-carboxylate. Reaction R11428. No gene is listed for this step.
(3) 1-Pyrroline-4-hydroxy-2-carboxylate <=> 2,5-Dioxopentanoate. 1-Pyrroline-4-hydroxy-2-carboxylate + H2O <=> 2,5-Dioxopentanoate + Ammonia (R02280, EC 3.5.4.22). Catalysed by 1-pyrroline-4-hydroxy-2-carboxylate deaminase: Mrad2831_1969.
(4) 2,5-Dioxopentanoate <=> 2-Oxoglutarate. 2,5-Dioxopentanoate + NADP+ + H2O <=> 2-Oxoglutarate + NADPH + H+ (R00264, EC 1.2.1.26, 1.2.1.3). Catalysed by aldehyde dehydrogenase (NAD+): Mrad2831_3253, Mrad2831_4757, Mrad2831_4827; 2,5-dioxopentanoate dehydrogenase: Mrad2831_2116.

## Reaction sequence 96 (genes listed for only part of it)
(1) Sedoheptulose 7-phosphate <=> D-glycero-alpha-D-manno-Heptose 7-phosphate (R09769, EC 5.3.1.28). Catalysed by D-sedoheptulose 7-phosphate isomerase: Mrad2831_1225.
(2) D-glycero-alpha-D-manno-Heptose 7-phosphate <=> D-glycero-alpha-D-manno-Heptose 1,7-bisphosphate. D-glycero-alpha-D-manno-Heptose 7-phosphate + ATP <=> D-glycero-alpha-D-manno-Heptose 1,7-bisphosphate + ADP (R09770, EC 2.7.1.168). Catalysed by D-glycero-alpha-D-manno-heptose-7-phosphate kinase: Mrad2831_1227.
(3) D-glycero-alpha-D-manno-Heptose 1,7-bisphosphate <=> D-glycero-alpha-D-manno-Heptose 1-phosphate. Reaction R09771. No gene is listed for this step.
(4) D-glycero-alpha-D-manno-Heptose 1-phosphate <=> GDP-D-glycero-alpha-D-manno-heptose. Reaction R09772. No gene is listed for this step.

## Reaction sequence 97 (genes listed for only part of it)
(1) UDP-N-acetyl-alpha-D-glucosamine <=> UDP-N-acetyl-2-amino-2-deoxy-D-glucuronate. UDP-N-acetyl-alpha-D-glucosamine + 2 NAD+ + H2O <=> UDP-N-acetyl-2-amino-2-deoxy-D-glucuronate + 2 NADH + 2 H+ (R00421, EC 1.1.1.136). Catalysed by UDP-N-acetyl-D-glucosamine/UDP-N-acetyl-D-galactosamine dehydrogenase: Mrad2831_1176.
(2) UDP-N-acetyl-2-amino-2-deoxy-D-glucuronate <=> UDP-N-acetyl-D-galactosaminuronic acid. Reaction R08706. No gene is listed for this step.
(3) From the substrate of step 1: UDP-N-acetyl-alpha-D-glucosamine <=> UDP-N-acetyl-D-galactosamine. Reaction R00418. No gene is listed for this step.
(4) UDP-N-acetyl-D-galactosamine <=> UDP-N-acetyl-D-galactosaminuronic acid. UDP-N-acetyl-D-galactosamine + 2 NAD+ + H2O <=> UDP-N-acetyl-D-galactosaminuronic acid + 2 NADH + 2 H+ (R06894, EC 1.1.1.-). Catalysed by UDP-N-acetyl-D-glucosamine/UDP-N-acetyl-D-galactosamine dehydrogenase: Mrad2831_1176.

## Reaction sequence 98 (genes listed for only part of it)
(1) S,S-Dimethyl-beta-propiothetin <=> 3-(Methylthio)propanoate. Reaction R10333. No gene is listed for this step.
(2) 3-(Methylthio)propanoate <=> 3-(Methylthio)propanoyl-CoA. ATP + 3-(Methylthio)propanoate + CoA <=> AMP + Diphosphate + 3-(Methylthio)propanoyl-CoA (R10820, EC 6.2.1.44). Catalysed by 3-(methylthio)propionyl---CoA ligase: Mrad2831_0063, Mrad2831_1502.
(3) 3-(Methylthio)propanoyl-CoA <=> 3-(Methylthio)acryloyl-CoA. 3-(Methylthio)propanoyl-CoA + Acceptor <=> 3-(Methylthio)acryloyl-CoA + Reduced acceptor (R11130, EC 1.3.99.41). Catalysed by 3-(methylsulfanyl)propanoyl-CoA dehydrogenase: Mrad2831_3829, Mrad2831_5758.
(4) 3-(Methylthio)acryloyl-CoA <=> Methanethiol + Acetaldehyde. Reaction R10936. No gene is listed for this step.

## Further reactions
* Catechol <=> 2-Hydroxymuconate semialdehyde. Catechol + Oxygen <=> 2-Hydroxymuconate semialdehyde (R00816, EC 1.13.11.2). Catalysed by catechol 2,3-dioxygenase: Mrad2831_5250, Mrad2831_5773.
* 2-Hydroxymuconate <=> gamma-Oxalocrotonate (R03966, EC 5.3.2.6). Catalysed by 4-oxalocrotonate tautomerase: Mrad2831_0300, Mrad2831_5867.
* gamma-Oxalocrotonate <=> 2-Hydroxy-2,4-pentadienoate. gamma-Oxalocrotonate <=> 2-Hydroxy-2,4-pentadienoate + CO2 (R02602, EC 4.1.1.77). Catalysed by 2-oxo-3-hexenedioate decarboxylase: Mrad2831_4067.
* 4-Methylcatechol <=> 2-Hydroxy-5-methyl-cis,cis-muconic semialdehyde. 4-Methylcatechol + Oxygen <=> 2-Hydroxy-5-methyl-cis,cis-muconic semialdehyde (R05295, EC 1.13.11.2). Catalysed by catechol 2,3-dioxygenase: Mrad2831_5250, Mrad2831_5773.
* 2-Hydroxy-5-methyl-cis,cis-muconate <=> 2-Oxo-5-methyl-cis-muconate (R05389, EC 5.3.2.6). Catalysed by 4-oxalocrotonate tautomerase: Mrad2831_0300, Mrad2831_5867.
* 2-Oxo-5-methyl-cis-muconate <=> 2-Hydroxy-cis-hex-2,4-dienoate. 2-Oxo-5-methyl-cis-muconate <=> 2-Hydroxy-cis-hex-2,4-dienoate + CO2 (R05374, EC 4.1.1.77). Catalysed by 2-oxo-3-hexenedioate decarboxylase: Mrad2831_4067.
* 3-Oxo-OPC8-CoA <=> OPC6-CoA. OPC6-CoA + Acetyl-CoA <=> CoA + 3-Oxo-OPC8-CoA (R07891, EC 2.3.1.16). Catalysed by acetyl-CoA acyltransferase: Mrad2831_1059.
* 3-Oxo-OPC6-CoA <=> OPC4-CoA. OPC4-CoA + Acetyl-CoA <=> CoA + 3-Oxo-OPC6-CoA (R07895, EC 2.3.1.16). Catalysed by acetyl-CoA acyltransferase: Mrad2831_1059.
* 3-Oxo-OPC4-CoA <=> (+)-7-Isojasmonic acid CoA. (+)-7-Isojasmonic acid CoA + Acetyl-CoA <=> CoA + 3-Oxo-OPC4-CoA (R07899, EC 2.3.1.16). Catalysed by acetyl-CoA acyltransferase: Mrad2831_1059.
* 2-Oxoglutarate <=> L-Glutamate. L-Glutamate + NADP+ + H2O <=> 2-Oxoglutarate + Ammonia + NADPH + H+ (R00248, EC 1.4.1.13). Catalysed by glutamate synthase (NADPH) large chain: Mrad2831_0036; glutamate synthase (NADPH) small chain: Mrad2831_0037.
* 5'-Methylthioadenosine <=> S-Methyl-5-thio-D-ribose 1-phosphate. 5'-Methylthioadenosine + Orthophosphate <=> Adenine + S-Methyl-5-thio-D-ribose 1-phosphate (R01402, EC 2.4.2.28). Catalysed by 5'-methylthioadenosine phosphorylase: Mrad2831_0466; purine-nucleoside/S-methyl-5'-thioadenosine phosphorylase / adenosine deaminase: Mrad2831_5410.
* S-Methyl-5-thio-D-ribose 1-phosphate <=> S-Methyl-5-thio-D-ribulose 1-phosphate (R04420, EC 5.3.1.23). Catalysed by methylthioribose-1-phosphate isomerase: Mrad2831_4121.
* 4-Methylthio-2-oxobutanoic acid <=> L-Methionine. 4-Methylthio-2-oxobutanoic acid + L-Glutamate <=> L-Methionine + 2-Oxoglutarate (R07396, EC 2.6.1.57). Catalysed by aromatic-amino-acid transaminase: Mrad2831_3404.
* trans-Anhydromevalonate 5-phosphate <=> Isopentenyl phosphate. trans-Anhydromevalonate 5-phosphate <=> Isopentenyl phosphate + CO2 (R12895, EC 4.1.1.126). Catalysed by flavin prenyltransferase: Mrad2831_4730.
* Phosphoenolpyruvate <=> Pyruvate. ATP + Pyruvate <=> ADP + Phosphoenolpyruvate (R00200, EC 2.7.1.40). Catalysed by pyruvate kinase: Mrad2831_0128, Mrad2831_3358.
* (5S,6S)-6-Amino-5-hydroxycyclohexa-1,3-diene-1-carboxylate <=> (1R,6S)-6-Amino-5-oxocyclohex-2-ene-1-carboxylate (R09707, EC 5.3.3.17). Catalysed by trans-2,3-dihydro-3-hydroxyanthranilate isomerase: Mrad2831_1148.
* 5-Oxopentanoate <=> Glutarate. 5-Oxopentanoate + NAD+ + H2O <=> Glutarate + NADH + H+ (R02401, EC 1.2.1.20). Catalysed by succinate-semialdehyde dehydrogenase / glutarate-semialdehyde dehydrogenase: Mrad2831_2402, Mrad2831_5533.
* Glutaryl-CoA <=> Crotonoyl-CoA. Glutaryl-CoA + Electron-transferring flavoprotein <=> Crotonoyl-CoA + Reduced electron-transferring flavoprotein + CO2 (R02488, EC 1.3.8.6). Catalysed by glutaryl-CoA dehydrogenase: Mrad2831_5095.
* (R)-2-Hydroxyglutarate <=> 2-Oxoglutarate (R13036, EC 1.1.-.-). Catalysed by (R)-2-hydroxyglutarate dehydrogenase: Mrad2831_3570, Mrad2831_4140.
* 2-Phosphoglycolate <=> Glycolate. 2-Phosphoglycolate + H2O <=> Glycolate + Orthophosphate (R01334, EC 3.1.3.18). Catalysed by phosphoglycolate phosphatase: Mrad2831_0854, Mrad2831_2701, Mrad2831_3973, Mrad2831_4445.
* Glycolate + Oxygen <=> Glyoxylate + Hydrogen peroxide (R00475, EC 1.1.3.15). Catalysed by glycolate dehydrogenase FAD-linked subunit: Mrad2831_4325; glycolate dehydrogenase FAD-binding subunit: Mrad2831_4651; glycolate dehydrogenase iron-sulfur subunit: Mrad2831_4650.
* Glyoxylate + L-Glutamate <=> 2-Oxoglutarate + Glycine. Glycine + 2-Oxoglutarate <=> Glyoxylate + L-Glutamate (R00372, EC 2.6.1.44). Catalysed by alanine-glyoxylate transaminase / serine-glyoxylate transaminase / serine-pyruvate transaminase: Mrad2831_3670.
* Glyoxylate <=> Glycine. L-Alanine + Glyoxylate <=> Pyruvate + Glycine (R00369, EC 2.6.1.44). Catalysed by alanine-glyoxylate transaminase / serine-glyoxylate transaminase / serine-pyruvate transaminase: Mrad2831_3670.
* Hydroxypyruvate <=> D-Glycerate. D-Glycerate + NADP+ <=> Hydroxypyruvate + NADPH + H+ (R01392, EC 1.1.1.79, 1.1.1.81). Catalysed by glyoxylate/hydroxypyruvate reductase: Mrad2831_3212, Mrad2831_3223, Mrad2831_5498.
* Glycine <=> Ammonia. Glycine + Tetrahydrofolate + NAD+ <=> 5,10-Methylenetetrahydrofolate + Ammonia + CO2 + NADH + H+ (R01221, EC 1.4.1.27). Catalysed by dihydrolipoyl dehydrogenase: Mrad2831_0926, Mrad2831_0994, Mrad2831_3724, Mrad2831_5611.
* D-Ribulose 1-phosphate <=> Glycerone phosphate. D-Ribulose 1-phosphate <=> Glycerone phosphate + Glycolaldehyde (R12696, EC 4.1.2.17). Catalysed by L-fuculose-phosphate aldolase: Mrad2831_2791.
* Demethylmenaquinol <=> Menaquinol. Demethylmenaquinol + S-Adenosyl-L-methionine <=> Menaquinol + S-Adenosyl-L-homocysteine (R09736, EC 2.1.1.163). Catalysed by demethylmenaquinone methyltransferase / 2-methoxy-6-polyprenyl-1,4-benzoquinol methylase: Mrad2831_2670.
* Xylitol <=> D-Xylulose. Xylitol + NAD+ <=> D-Xylulose + NADH + H+ (R01896, EC 1.1.1.14). Catalysed by L-iditol 2-dehydrogenase: Mrad2831_0338.
* trans-Cinnamate <=> cis-3-(3-Carboxyethenyl)-3,5-cyclohexadiene-1,2-diol. trans-Cinnamate + Oxygen + NADH + H+ <=> cis-3-(3-Carboxyethenyl)-3,5-cyclohexadiene-1,2-diol + NAD+ (R06783, EC 1.14.12.19). Catalysed by 3-phenylpropionate/trans-cinnamate dioxygenase ferredoxin reductase component: Mrad2831_3561.
* 5-Carboxy-2-pentenoyl-CoA <=> (3S)-3-Hydroxyadipyl-CoA. 5-Carboxy-2-pentenoyl-CoA + H2O <=> (3S)-3-Hydroxyadipyl-CoA (R06942, EC 4.2.1.17). Catalysed by enoyl-CoA hydratase: Mrad2831_3781; 3-hydroxyacyl-CoA dehydrogenase / enoyl-CoA hydratase / 3-hydroxybutyryl-CoA epimerase: Mrad2831_0006.
* (3S)-3-Hydroxyadipyl-CoA <=> 3-Oxoadipyl-CoA. (3S)-3-Hydroxyadipyl-CoA + NAD+ <=> 3-Oxoadipyl-CoA + NADH + H+ (R06941, EC 1.1.1.157, 1.1.1.35). Catalysed by 3-hydroxybutyryl-CoA dehydrogenase: Mrad2831_1939, Mrad2831_2962; 3-hydroxyacyl-CoA dehydrogenase / enoyl-CoA hydratase / 3-hydroxybutyryl-CoA epimerase: Mrad2831_0006.
* 3-Oxoadipyl-CoA <=> Succinyl-CoA. Succinyl-CoA + Acetyl-CoA <=> CoA + 3-Oxoadipyl-CoA (R00829, EC 2.3.1.16). Catalysed by acetyl-CoA acyltransferase: Mrad2831_1059.
* Coproporphyrin III <=> Fe-coproporphyrin III. Fe-coproporphyrin III + 2 H+ <=> Coproporphyrin III + Fe2+ (R11329, EC 4.99.1.9). Catalysed by protoporphyrin/coproporphyrin ferrochelatase: Mrad2831_0734.
* Oxaloacetate <=> L-Aspartate. L-Aspartate + 2-Oxoglutarate <=> Oxaloacetate + L-Glutamate (R00355, EC 2.6.1.1). Catalysed by aspartate aminotransferase: Mrad2831_1791.
* CO2 <=> Formylmethanofuran. Formylmethanofuran + 2 Oxidized ferredoxin + H2O <=> Methanofuran + 2 Reduced ferredoxin + CO2 + 2 H+ (R03015, EC 1.2.7.12). Catalysed by formylmethanofuran dehydrogenase subunit A: Mrad2831_0525; formylmethanofuran dehydrogenase subunit B: Mrad2831_0526; formylmethanofuran dehydrogenase subunit C: Mrad2831_0523.
* Formylmethanofuran <=> 5-Formyl-5,6,7,8-tetrahydromethanopterin. Formylmethanofuran + 5,6,7,8-Tetrahydromethanopterin <=> Methanofuran + 5-Formyl-5,6,7,8-tetrahydromethanopterin (R03390, EC 2.3.1.101). Catalysed by formylmethanofuran--tetrahydromethanopterin N-formyltransferase: Mrad2831_0524.
* 5-Formyl-5,6,7,8-tetrahydromethanopterin <=> 5,10-Methenyltetrahydromethanopterin. 5,10-Methenyltetrahydromethanopterin + H2O <=> 5-Formyl-5,6,7,8-tetrahydromethanopterin + H+ (R03464, EC 3.5.4.27). Catalysed by methenyltetrahydromethanopterin cyclohydrolase: Mrad2831_0530.
* Glycine <=> 5-Aminolevulinate. Succinyl-CoA + Glycine <=> 5-Aminolevulinate + CoA + CO2 (R00830, EC 2.3.1.37). Catalysed by 5-aminolevulinate synthase: Mrad2831_1836, Mrad2831_3508.
* Sirohydrochlorin <=> Siroheme. Siroheme + 2 H+ <=> Fe2+ + Sirohydrochlorin (R02864, EC 4.99.1.4). Catalysed by uroporphyrin-III C-methyltransferase / precorrin-2 dehydrogenase / sirohydrochlorin ferrochelatase: Mrad2831_2296.
* N-Acetyl-L-citrulline <=> L-Citrulline. N-Acetyl-L-citrulline + H2O <=> Acetate + L-Citrulline (R09107, EC 3.5.1.16). Catalysed by acetylornithine deacetylase: Mrad2831_1080, Mrad2831_1548, Mrad2831_2313.
* Anthraniloyl-CoA <=> 2-Methylquinolin-4-ol. Anthraniloyl-CoA + 2 Malonyl-CoA <=> 2-Methylquinolin-4-ol + 3 CO2 + 3 CoA (R12049, EC 2.3.1.-). Catalysed by acyl carrier protein: Mrad2831_1898.
* Indoleglycerol phosphate <=> Indole. Indoleglycerol phosphate <=> Indole + D-Glyceraldehyde 3-phosphate (R02340, EC 4.2.1.20). Catalysed by tryptophan synthase alpha chain: Mrad2831_3382; tryptophan synthase beta chain: Mrad2831_1872.
* Acetate <=> Acetyl phosphate. ATP + Acetate <=> ADP + Acetyl phosphate (R00315, EC 2.7.2.1). Catalysed by acetate kinase: Mrad2831_0422, Mrad2831_2610.
* Acetate <=> Acetyl-CoA. ATP + Acetate + CoA <=> AMP + Diphosphate + Acetyl-CoA (R00235, EC 6.2.1.1). Catalysed by acetyl-CoA synthetase: Mrad2831_3780, Mrad2831_5598.
* L-Gulonate <=> L-Gulono-1,4-lactone. L-Gulono-1,4-lactone + H2O <=> L-Gulonate (R02933, EC 3.1.1.17). Catalysed by gluconolactonase: Mrad2831_0597, Mrad2831_2122, Mrad2831_4136, Mrad2831_5415, Mrad2831_5439, Mrad2831_6221.
* 5,10-Methylenetetrahydrofolate <=> 5-Methyltetrahydrofolate. 5-Methyltetrahydrofolate + NAD+ <=> 5,10-Methylenetetrahydrofolate + NADH + H+ (R07168, EC 1.5.1.54). Catalysed by methylenetetrahydrofolate reductase (NADH): Mrad2831_2124.
* 2-Dehydro-3-deoxy-D-gluconate <=> 2-Dehydro-3-deoxy-6-phospho-D-gluconate. ATP + 2-Dehydro-3-deoxy-D-gluconate <=> ADP + 2-Dehydro-3-deoxy-6-phospho-D-gluconate (R01541, EC 2.7.1.45). Catalysed by 2-dehydro-3-deoxygluconokinase: Mrad2831_1665.
* 2-trans,6-trans-Farnesal <=> Farnesoic acid. 2-trans,6-trans-Farnesal + NAD+ + H2O <=> Farnesoic acid + NADH + H+ (R08146, EC 1.2.1.3). Catalysed by aldehyde dehydrogenase (NAD+): Mrad2831_3253, Mrad2831_4757, Mrad2831_4827.
* (S)-Malate <=> Glyoxylate. (S)-Malate + CoA <=> Acetyl-CoA + H2O + Glyoxylate (R00472, EC 2.3.3.9). Catalysed by malate synthase: Mrad2831_1717.
* Maleic acid <=> Fumarate (R01087, EC 5.2.1.1). Catalysed by maleate isomerase: Mrad2831_1246.
* L-Threonine <=> 2-Oxobutanoate. L-Threonine <=> 2-Oxobutanoate + Ammonia (R00996, EC 4.3.1.19). Catalysed by threonine dehydratase: Mrad2831_0627.
* 7,8-Dihydroneopterin 3'-triphosphate <=> 6-Pyruvoyltetrahydropterin. 7,8-Dihydroneopterin 3'-triphosphate <=> 6-Pyruvoyltetrahydropterin + Triphosphate (R04286, EC 4.2.3.12). Catalysed by 6-pyruvoyltetrahydropterin/6-carboxytetrahydropterin synthase: Mrad2831_1968.
* Ammonia <=> L-Glutamine. ATP + L-Glutamate + Ammonia <=> ADP + Orthophosphate + L-Glutamine (R00253, EC 6.3.1.2). Catalysed by glutamine synthetase: Mrad2831_5127, Mrad2831_5128.
* (2R)-3-Sulfolactate <=> 3-Sulfopyruvate. (2R)-3-Sulfolactate + NAD+ <=> 3-Sulfopyruvate + NADH + H+ (R07136, EC 1.1.1.37). Catalysed by malate dehydrogenase: Mrad2831_0919.
* Sedoheptulose 7-phosphate <=> D-glycero-beta-D-manno-Heptose 7-phosphate (R05645, EC 5.3.1.28). Catalysed by D-sedoheptulose 7-phosphate isomerase: Mrad2831_1225.
* 4-Maleylacetoacetate <=> 4-Fumarylacetoacetate (R03181, EC 5.2.1.2). Catalysed by maleylacetoacetate isomerase: Mrad2831_3679.
* 3-Oxopropanoate <=> Acetyl-CoA. 3-Oxopropanoate + CoA + NAD+ <=> Acetyl-CoA + CO2 + NADH + H+ (R00705, EC 1.2.1.18, 1.2.1.27). Catalysed by malonate-semialdehyde dehydrogenase (acetylating) / methylmalonate-semialdehyde dehydrogenase: Mrad2831_3785.
* 3-Oxopropanoate <=> Acetyl-CoA. 3-Oxopropanoate + CoA + NADP+ <=> Acetyl-CoA + CO2 + NADPH + H+ (R00706, EC 1.2.1.18). Catalysed by malonate-semialdehyde dehydrogenase (acetylating) / methylmalonate-semialdehyde dehydrogenase: Mrad2831_3785.
* O-Phospho-L-homoserine <=> L-Threonine. O-Phospho-L-homoserine + H2O <=> L-Threonine + Orthophosphate (R01466, EC 4.2.3.1). Catalysed by threonine synthase: Mrad2831_1541, Mrad2831_1588.
* Acetoacetate <=> (R)-3-Hydroxybutanoate. (R)-3-Hydroxybutanoate + NAD+ <=> Acetoacetate + NADH + H+ (R01361, EC 1.1.1.30). Catalysed by 3-hydroxybutyrate dehydrogenase: Mrad2831_3482.
* 3-Aminopropanal <=> beta-Alanine. 3-Aminopropanal + NAD+ + H2O <=> beta-Alanine + NADH + H+ (R00904, EC 1.2.1.3). Catalysed by aldehyde dehydrogenase (NAD+): Mrad2831_3253, Mrad2831_4757, Mrad2831_4827.
* 8-Amino-7-(carboxyamino)nonanoate <=> Dethiobiotin. 8-Amino-7-(carboxyamino)nonanoate + ATP <=> Dethiobiotin + ADP + Orthophosphate (R12934, EC 6.3.3.3). Catalysed by dethiobiotin synthetase: Mrad2831_0738.
* L-Histidine <=> Hercynine. L-Histidine + 3 S-Adenosyl-L-methionine + H+ <=> Hercynine + 3 S-Adenosyl-L-homocysteine (R01169, EC 2.1.1.44). Catalysed by L-histidine Nalpha-methyltransferase: Mrad2831_0783, Mrad2831_4913.
* GlcNAc-pyrophosphoryldecaprenol + dTDP-L-rhamnose <=> Rhamnosyl-N-acetyl-glucosaminyl-decaprenyl diphosphate. dTDP-L-rhamnose + GlcNAc-pyrophosphoryldecaprenol <=> dTDP + Rhamnosyl-N-acetyl-glucosaminyl-decaprenyl diphosphate (R12077, EC 2.4.1.289). Catalysed by N-acetylglucosaminyl-diphospho-decaprenol L-rhamnosyltransferase: Mrad2831_5481.
* gamma-Carotene <=> 1'-Hydroxy-gamma-carotene. gamma-Carotene + H2O <=> 1'-Hydroxy-gamma-carotene (R07516, EC 4.2.1.131). Catalysed by carotenoid 1,2-hydratase: Mrad2831_2823.
* 1'-Hydroxy-1',2'-dihydro-beta,psi-caroten-4'-one <=> Thiothece-474. 1'-Hydroxy-1',2'-dihydro-beta,psi-caroten-4'-one + S-Adenosyl-L-methionine <=> Thiothece-474 + S-Adenosyl-L-homocysteine (R12753, EC 2.1.1.210). Catalysed by demethylspheroidene O-methyltransferase: Mrad2831_2820.
* 1D-myo-Inositol 3-phosphate <=> myo-Inositol. 1D-myo-Inositol 3-phosphate + H2O <=> myo-Inositol + Orthophosphate (R01187, EC 3.1.3.25). Catalysed by myo-inositol-1(or 4)-monophosphatase: Mrad2831_3507, Mrad2831_5380.
* Glycerone <=> Glycerone phosphate. ATP + Glycerone <=> ADP + Glycerone phosphate (R01011, EC 2.7.1.29). Catalysed by glycerone kinase: Mrad2831_2889.
* L-Arginine <=> Guanidinoacetate. L-Arginine + Glycine <=> L-Ornithine + Guanidinoacetate (R00565, EC 2.1.4.1). Catalysed by glycine amidinotransferase: Mrad2831_0977.
* Dihydrolipoylprotein <=> Lipoylprotein. Dihydrolipoylprotein + NAD+ <=> Lipoylprotein + NADH + H+ (R03815, EC 1.8.1.4). Catalysed by dihydrolipoyl dehydrogenase: Mrad2831_0926, Mrad2831_0994, Mrad2831_3724, Mrad2831_5611.
* 1-Acyl-sn-glycerol 3-phosphate <=> Phosphatidate. Phosphatidate + CoA <=> 1-Acyl-sn-glycerol 3-phosphate + Acyl-CoA (R02241, EC 2.3.1.51). Catalysed by 1-acyl-sn-glycerol-3-phosphate acyltransferase: Mrad2831_2439, Mrad2831_3747.
* (S)-1-Pyrroline-5-carboxylate <=> L-Proline. L-Proline + NAD+ <=> (S)-1-Pyrroline-5-carboxylate + NADH + H+ (R01248, EC 1.5.1.2). Catalysed by pyrroline-5-carboxylate reductase: Mrad2831_4946.

The pathway described above: Metabolic pathways - Methylobacterium radiotolerans
KEGG pathway mrd01100
